# Valine Biosynthesis (PW415125)

Organism: Escherichia coli O157:H7 str. EC4115
Category: Metabolic
Propagated by homology from PW000812

## Description
The pathway of valine biosynthesis starts with pyruvic acid interacting with a hydrogen ion through a acetolactate synthase / acetohydroxybutanoate synthase or a acetohydroxybutanoate synthase / acetolactate synthase resulting in the release of carbon dioxide and (S)-2-acetolactate. The latter compound then interacts with a hydrogen ion through an NADPH driven acetohydroxy acid isomeroreductase resulting in the release of a NADP and an (R) 2,3-dihydroxy-3-methylvalerate. The latter compound is then dehydrated by a dihydroxy acid dehydratase resulting in the release of water and isovaleric acid. Isovaleric acid interacts with an L-glutamic acid through a Valine Transaminase resulting in a oxoglutaric acid and an L-valine. L-valine is then transported into the periplasmic space through a L-valine efflux transporter.